blankName (MetNetComp/sbml2escher): genome-scale metabolic model of Homo sapiens
File Human-GEM.xml in the GitHub repository MetNetComp/sbml2escher.
Genome-scale metabolic models are valuable tools to study metabolism and provide a scaffold for the integrative analysis of omics data. This is the latest version of Human-GEM, which is a genome-scale metabolic model of a generic human cell. The objective of Human-GEM is to serve as a community model for enabling integrative and mechanistic studies of human metabolism.

The model has 12971 reactions, 8455 metabolites and 2887 genes. Metabolites by compartment: cytosol 3341, extracellular 1660, endoplasmic reticulum 971, mitochondria 931, peroxisome 507, lysosome 452, Golgi apparatus 361, nucleus 212, inner mitochondria 20.

Subsystems (reactions, genes):
- Transport reactions: 4157, 563
- Exchange/demand reactions: 1658, 0
- Drug metabolism: 572, 55
- Fatty acid oxidation: 441, 70
- Bile acid biosynthesis: 256, 94
- Peptide metabolism: 242, 0
- Formation and hydrolysis of cholesterol esters: 179, 4
- Leukotriene metabolism: 170, 199
- Isolated: 158, 524
- Xenobiotics metabolism: 158, 110
- Phenylalanine, tyrosine and tryptophan biosynthesis: 157, 133
- Arachidonic acid metabolism: 138, 107
- Carnitine shuttle (endoplasmic reticular): 131, 7
- Sphingolipid metabolism: 131, 130
- Nucleotide metabolism: 125, 151
- Carnitine shuttle (mitochondrial): 112, 8
- Purine metabolism: 109, 136
- Glycerophospholipid metabolism: 102, 106
- Arginine and proline metabolism: 99, 58
- N-glycan metabolism: 95, 69
- Inositol phosphate metabolism: 93, 101
- Retinol metabolism: 93, 129
- Steroid metabolism: 92, 88
- Miscellaneous: 80, 95
- Tyrosine metabolism: 78, 60
- Pyrimidine metabolism: 76, 71
- Glycerolipid metabolism: 76, 65
- Keratan sulfate degradation: 76, 13
- Fatty acid biosynthesis: 75, 27
- Omega-3 fatty acid metabolism: 74, 52
- Prostaglandin biosynthesis: 71, 49
- Acyl-CoA hydrolysis: 68, 9
- Fatty acid activation (cytosolic): 67, 16
- Estrogen metabolism: 66, 68
- Folate metabolism: 64, 18
- Glycine, serine and threonine metabolism: 63, 59
- Eicosanoid metabolism: 60, 42
- Cholesterol metabolism: 60, 31
- Omega-6 fatty acid metabolism: 59, 38
- Keratan sulfate biosynthesis: 59, 22
- Carnitine shuttle (cytosolic): 57, 3
- Beta oxidation of even-chain fatty acids (mitochondrial): 57, 14
- Fatty acid activation (endoplasmic reticular): 55, 10
- Valine, leucine, and isoleucine metabolism: 53, 68
- Glycosphingolipid biosynthesis-lacto and neolacto series: 51, 27
- Vitamin E metabolism: 51, 55
- Fatty acid metabolism: 51, 7
- Beta oxidation of even-chain fatty acids (peroxisomal): 50, 9
- Blood group biosynthesis: 49, 16
- Pool reactions: 48, 11
- Cysteine and methionine metabolism: 46, 43
- Chondroitin / heparan sulfate biosynthesis: 45, 43
- Glycolysis / Gluconeogenesis: 44, 73
- Chondroitin sulfate degradation: 44, 17
- Lysine metabolism: 42, 49
- Alanine, aspartate and glutamate metabolism: 41, 35
- Starch and sucrose metabolism: 38, 31
- Amino sugar and nucleotide sugar metabolism: 38, 32
- Beta oxidation of unsaturated fatty acids (n-9) (peroxisomal): 38, 9
- Beta oxidation of odd-chain fatty acids (mitochondrial): 38, 11
- Glycosphingolipid biosynthesis-ganglio series: 37, 25
- Androgen metabolism: 36, 23
- Nicotinate and nicotinamide metabolism: 36, 46
- Protein degradation: 35, 20
- Linoleate metabolism: 35, 63
- Pyruvate metabolism: 34, 47
- Tricarboxylic acid cycle and glyoxylate/dicarboxylate metabolism: 34, 47
- Vitamin D metabolism: 34, 10
- Bile acid recycling: 33, 16
- Fatty acid biosynthesis (even-chain): 32, 6
- Fatty acid biosynthesis (unsaturated): 32, 15
- Glycosylphosphatidylinositol (GPI)-anchor biosynthesis: 31, 28
- Heparan sulfate degradation: 30, 13
- Fatty acid biosynthesis (odd-chain): 29, 1
- Porphyrin metabolism: 28, 22
- Cholesterol biosynthesis 1 (Bloch pathway): 27, 19
- Biopterin metabolism: 27, 12
- Pentose phosphate pathway: 26, 27
- Propanoate metabolism: 25, 43
- Glycosphingolipid metabolism: 25, 75
- Pantothenate and CoA metabolism: 25, 13
- Protein assembly: 24, 13
- Fructose and mannose metabolism: 23, 32
- Metabolism of other amino acids: 23, 28
- Beta oxidation of poly-unsaturated fatty acids (mitochondrial): 22, 8
- Galactose metabolism: 21, 26
- Aminoacyl-tRNA biosynthesis: 21, 21
- Acylglycerides metabolism: 21, 38
- Beta oxidation of unsaturated fatty acids (n-9) (mitochondrial): 21, 12
- Histidine metabolism: 20, 56
- Fatty acid elongation (even-chain): 20, 15
- Beta oxidation of phytanic acid (peroxisomal): 20, 13
- Serotonin and melatonin biosynthesis: 20, 54
- Phosphatidylinositol phosphate metabolism: 20, 22
- O-glycan metabolism: 19, 31
- Beta oxidation of di-unsaturated fatty acids (n-6) (peroxisomal): 18, 9
- Beta oxidation of di-unsaturated fatty acids (n-6) (mitochondrial): 18, 13
- Terpenoid backbone biosynthesis: 18, 15
- Artificial reactions: 18, 0
- Tryptophan metabolism: 17, 21
- Glutathione metabolism: 17, 32
- Beta oxidation of unsaturated fatty acids (n-7) (mitochondrial): 17, 12
- Pentose and glucuronate interconversions: 16, 14
- Beta-alanine metabolism: 16, 20
- Cholesterol biosynthesis 3 (Kandustch-Russell pathway): 16, 9
- Ether lipid metabolism: 16, 43
- Ascorbate and aldarate metabolism: 15, 10
- Beta oxidation of branched-chain fatty acids (mitochondrial): 13, 9
- Fatty acid elongation (odd-chain): 12, 15
- Fatty acid desaturation (even-chain): 12, 5
- Biotin metabolism: 12, 2
- Dietary fiber binding: 12, 0
- Glycosphingolipid biosynthesis-globo series: 11, 15
- Glucocorticoid biosynthesis: 11, 8
- Vitamin B6 metabolism: 11, 7
- Sulfur metabolism: 10, 10
- Oxidative phosphorylation: 10, 106
- ROS detoxification: 10, 4
- Ubiquinone synthesis: 10, 3
- Vitamin A metabolism: 10, 8
- Butanoate metabolism: 9, 18
- C5-branched dibasic acid metabolism: 9, 6
- Protein modification: 8, 8
- Carnitine shuttle (peroxisomal): 8, 7
- Beta oxidation of unsaturated fatty acids (n-7) (peroxisomal): 8, 9
- Riboflavin metabolism: 7, 13
- Thiamine metabolism: 7, 6
- Phenylalanine metabolism: 6, 3
- Lipoic acid metabolism: 4, 3
- Cholesterol biosynthesis 2: 4, 3
- Vitamin B12 metabolism: 4, 2
- Ubiquinone and other terpenoid-quinone biosynthesis: 4, 1
- Heme degradation: 3, 3
- Fatty acid desaturation (odd-chain): 2, 2
- Alkaloids biosynthesis: 2, 0
- Vitamin C metabolism: 2, 3
- Vitamin B2 metabolism: 2, 2
- Hippurate metabolism: 2, 0
- octane oxidation: 2, 3
- Toluene degradation: 2, 1
- Insect hormone biosynthesis: 2, 1
- Beta oxidation of odd-chain fatty acids (peroxisomal): 1, 0
- Glyoxylate and dicarboxylate metabolism: 1, 2
- Urea cycle: 1, 0
- Triacylglycerol synthesis: 1, 0
- Fatty acid degradation: 1, 1
- Pentose Phosphate Pathway: 1, 2

Biomass reaction Generic Human Biomass Reaction: 0.505626 alanine [cytosol] + 0.35926 arginine [cytosol] + 0.279425 asparagine [cytosol] + 0.352607 aspartate [cytosol] + 20.7045 ATP [cytosol] + 0.020401 cholesterol [cytosol] + 0.011658 CL pool [cytosol] + 0.039036 CTP [cytosol] + 0.046571 cysteine [cytosol] + 0.013183 dATP [nucleus] + 0.009442 dCTP [nucleus] + 0.009898 dGTP [nucleus] + 0.013091 dTTP [nucleus] + 0.275194 glucose-6-phosphate [cytosol] + 0.385872 glutamate [cytosol] + 0.325996 glutamine [cytosol] + 0.538891 glycine [cytosol] + 0.036117 GTP [cytosol] + 20.6508 H2O [cytosol] + 0.126406 histidine [cytosol] + 0.286078 isoleucine [cytosol] + 0.545544 leucine [cytosol] + 0.592114 lysine [cytosol] + 0.153018 methionine [cytosol] + 0.154463 PC-LD pool [cytosol] + 0.055374 PE-LD pool [cytosol] + 0.259466 phenylalanine [cytosol] + 0.023315 PI pool [cytosol] + 0.412484 proline [cytosol] + 0.005829 PS-LD pool [cytosol] + 0.392525 serine [cytosol] + 0.017486 SM pool [cytosol] + 0.31269 threonine [cytosol] + 0.013306 tryptophan [cytosol] + 0.159671 tyrosine [cytosol] + 0.053446 UTP [cytosol] + 0.352607 valine [cytosol] + 0.002914 PG-CL pool [cytosol] => 20.6508 ADP [cytosol] + 20.6508 H+ [cytosol] + 20.6508 Pi [cytosol] + biomass [cytosol]

Biomass reaction Biomass maintenance reaction without replication precursors: 0.50563 alanine + 0.35926 arginine + 0.27942 asparagine + 0.35261 aspartate + 20.7045 ATP + 0.020401 cholesterol + 0.011658 CL pool + 0.039036 CTP + 0.046571 cysteine + 0.27519 glucose-6-phosphate + 0.38587 glutamate + 0.326 glutamine + 0.53889 glycine + 0.036117 GTP + 20.6508 H2O + 0.12641 histidine + 0.28608 isoleucine + 0.54554 leucine + 0.59211 lysine + 0.15302 methionine + 0.15446 PC-LD pool + 0.055374 PE-LD pool + 0.25947 phenylalanine + 0.023315 PI pool + 0.41248 proline + 0.005829 PS-LD pool + 0.39253 serine + 0.017486 SM pool + 0.31269 threonine + 0.013306 tryptophan + 0.15967 tyrosine + 0.053446 UTP + 0.35261 valine + 0.002914 PG-CL pool => 20.6508 ADP + 20.6508 H+ + 20.6508 Pi + biomass